Phycisphaera-mikurensis (paromita98/RECONSTRUCTION-OF-GENOME-SCALE-METABOLIC-MODEL): mitochondrial NADPH production (yeast)
Organism: Phycisphaera mikurensis
33 reactions and 4 genes.

- ATP + NAD => H+ + ADP + NADP in the cytosol. ATP:NAD+ 2'-phosphotransferase (EC 2.7.1.23), no gene assigned.
- ATP + NADH => H+ + ADP + NADPH in the cytosol. ATP:NADH 2'-phosphotransferase (EC 2.7.1.86, 2.7.1.96), no gene assigned.
- H2O + NADP + 2,5-Dioxopentanoate <=> 2 H+ + 2-Oxoglutarate + NADPH in the cytosol. 2,5-dioxopentanoate:NADP+ 5-oxidoreductase (EC 1.2.1.26), encoded by NC_017080_1_1053940_1055418 or NC_017080_1_3040676_3042100.
- H2O + NAD + Acetaldehyde => 2 H+ + NADH + Acetate in the cytosol. Acetaldehyde:NAD+ oxidoreductase (EC 1.2.1.3, 1.1.1.70), encoded by NC_017080_1_3040676_3042100.
- H2O + NADP + Acetaldehyde => 2 H+ + NADPH + Acetate in the cytosol. Acetaldehyde:NADP+ oxidoreductase (EC 1.2.1.4), no gene assigned.
- 2 H+ + NADH + beta-Alanine <=> H2O + NAD + 3-Aminopropanal in the cytosol. 3-aminopropanal:NAD+ oxidoreductase (EC 1.2.1.3, 1.1.1.70), encoded by NC_017080_1_3040676_3042100.
- H2O + NAD + D-Glyceraldehyde => 2 H+ + NADH + Glycerate in the cytosol. D-Glyceraldehyde:NAD+ oxidoreductase (EC 1.2.1.3, 1.1.1.70), encoded by NC_017080_1_3040676_3042100.
- H2O + NADP + 4-Aminobutanal => 2 H+ + NADPH + GABA in the cytosol. 4-Aminobutyraldehyde:NAD+ oxidoreductase (EC 1.2.1.3, 1.1.1.70), encoded by NC_017080_1_3040676_3042100.
- H2O + NAD + 4-Aminobutanal => 2 H+ + NADH + GABA in the cytosol. 4-aminobutanal:NAD+ 1-oxidoreductase (EC 1.2.1.3, 1.1.1.70), encoded by NC_017080_1_3040676_3042100.
- H2O + NAD + Indoleacetaldehyde <=> 2 H+ + NADH + Indoleacetate in the cytosol. Indole-3-acetaldehyde:NAD+ oxidoreductase (EC 1.2.1.3, 1.1.1.70), encoded by NC_017080_1_3040676_3042100.
- H2O + NAD + 2-Propyn-1-al <=> 2 H+ + NADH + Propynoate in the cytosol. 2-Propyn-1-al:NAD+ oxidoreductase (EC 1.2.1.3, 1.1.1.70), encoded by NC_017080_1_3040676_3042100.
- 2 H2O + NAD + Glucurone => 3 H+ + NADH + D-Glucarate in the cytosol. D-Glucuronolactone:NAD+ oxidoreductase (EC 1.2.1.3, 1.1.1.70), encoded by NC_017080_1_3040676_3042100.
- H2O + NAD + 4-Trimethylammoniobutanal <=> 2 H+ + NADH + gamma-butyrobetaine in the cytosol. 4-Trimethylammoniobutanal:NAD+ 1-oxidoreductase (EC 1.2.1.47), encoded by NC_017080_1_3040676_3042103.
- H2O + NAD + Protocatechuatealdehyde <=> 2 H+ + NADH + Homoprotocatechuate in the cytosol. 3,4-Dihydroxyphenylacetaldehyde:NAD+ oxidoreductase (EC 1.2.1.3, 1.1.1.70), encoded by NC_017080_1_3040676_3042100.
- H2O + NAD + 3-Oxo-2-methylpropanoate <=> 2 H+ + NADH + Methylmalonate in the cytosol. (S)-Methylmalonate semialdehyde:NAD+ oxidoreductase (EC 1.2.1.3, 1.1.1.70), encoded by NC_017080_1_3040676_3042100.
- H2O + NAD + Imidazole acetaldehyde <=> 2 H+ + NADH + 4-Imidazoleacetate in the cytosol. Imidazole acetaldehyde:NAD+ oxidoreductase (EC 1.2.1.3, 1.1.1.70), encoded by NC_017080_1_3040676_3042100.
- H2O + NAD + 3alpha,7alpha-Dihydroxy-5beta-cholestan-26-al <=> 2 H+ + NADH + 3alpha,7alpha-Dihydroxy-5beta-cholestanate in the cytosol. 3alpha,7alpha-Dihydroxy-5beta-cholestan-26-al:NAD+ oxidoreductase (EC 1.2.1.3, 1.1.1.70), encoded by NC_017080_1_3040676_3042100.
- H2O + NAD + 3,4-Dihydroxymandelaldehyde <=> 2 H+ + NADH + Dihydroxymandelic acid in the cytosol. 3,4-Dihydroxymandelaldehyde:NAD+ oxidoreductase (EC 1.2.1.3, 1.1.1.70), encoded by NC_017080_1_3040676_3042100.
- H2O + NAD + 3-Methoxy-4-hydroxyphenylglycolaldehyde <=> 2 H+ + NADH + Vanillylmandelic acid in the cytosol. 3-Methoxy-4-hydroxyphenylglycolaldehyde:NAD+ oxidoreductase (EC 1.2.1.3, 1.1.1.70), encoded by NC_017080_1_3040676_3042100.
- H2O + NAD + 5-Hydroxyindoleacetaldehyde <=> 2 H+ + NADH + 5-Hydroxyindoleacetate in the cytosol. 5-Hydroxyindoleacetaldehyde:NAD+ oxidoreductase (EC 1.2.1.3, 1.1.1.70), encoded by NC_017080_1_3040676_3042100.
- H2O + NAD + N4-Acetylaminobutanal <=> 2 H+ + NADH + 4-Acetamidobutanoate in the cytosol. N4-Acetylaminobutanal:NAD+ oxidoreductase (EC 1.2.1.3, 1.1.1.70), encoded by NC_017080_1_3040676_3042100.
- H2O + NADP + 6-Oxohexanoate <=> 2 H+ + NADPH + Adipate in the cytosol. 6-Oxohexanoate:NADP oxidoreductase (EC 1.2.1.63), encoded by NC_017080_1_3040676_3042100.
- H2O + NAD + 2-Chloroethanal <=> 2 H+ + NADH + Chloroacetic acid in the cytosol. Chloroacetaldehyde:NAD+ oxidoreductase (EC 1.2.1.3, 1.1.1.70), encoded by NC_017080_1_3040676_3042100.
- H2O + NAD + Perillaldehyde <=> 2 H+ + NADH + Perillic acid in the cytosol. Aldehyde:NAD+ oxidoreductase (EC 1.2.1.3, 1.1.1.70), encoded by NC_017080_1_3040676_3042100.
- H+ + NADH + Q => NAD + QH2 in the cytosol. NADH:ubiquinone oxidoreductase (EC 1.6.5.9), encoded by NC_017080_1_1968003_1969277.
- H2O + NAD + octanal <=> 2 H+ + NADH + octanoate in the cytosol. 1-octanal dehydrogenase (NAD+) (EC 1.2.1.3, 1.1.1.70), encoded by NC_017080_1_3040676_3042100.
- H2O + NAD + 1-Octanal <=> 2 H+ + NADH + octanoate in the cytosol. fatty aldehyde dehydrogenase (EC 1.2.1.3, 1.1.1.70), encoded by NC_017080_1_3040676_3042100.
- NAD + GTP => H+ + NADP + GDP in the cytosol. NAD kinase (GTP) (EC 2.7.1.23), no gene assigned.
- NAD + dATP => H+ + NADP + dADP in the cytosol. NAD kinase (dATP) (EC 2.7.1.23), no gene assigned.
- NAD + dGTP => H+ + NADP + dGDP in the cytosol. NAD kinase (dGTP) (EC 2.7.1.23), no gene assigned.
- NAD + dCTP => H+ + NADP + dCDP in the cytosol. NAD kinase (dCTP) (EC 2.7.1.23), no gene assigned.
- NAD + TTP => H+ + NADP + dTDP in the cytosol. NAD kinase (dTTP) (EC 2.7.1.23), no gene assigned.
- H2O + NAD + 3-Butyn-1-al <=> 2 H+ + NADH + 3-Butynoate in the cytosol. 3-Butyn-1-al:NAD+ oxidoreductase (EC 1.2.1.3, 1.1.1.70), encoded by NC_017080_1_3040676_3042100.

Genes: NC_017080_1_1053940_1055418, NC_017080_1_3040676_3042100, NC_017080_1_3040676_3042103, NC_017080_1_1968003_1969277